One subsystem of cdm-EX_zn2_e1-no_metals_zincContext_Model (extrevaro/e-merlin), a genome-scale metabolic model of Pseudomonas putida KT2440: 14 reactions and 11 genes.
The model file names no subsystems; reactions are grouped by the subsystem or pathway that their identifiers have in BiGG, VMH, KEGG or MetaCyc, so a group may be only a fragment of its pathway.

reaction | equation | compartment | EC | gene rule | PMID
Murein polymerizing transglycosylase | 2 Undecaprenyl-diphospho-N-acetylmuramoyl-(N-acetylglucosamine)-L-ala-D-glu-meso-2,6-diaminopimeloyl-D-ala-D-ala [cytosol] → 2 H+ [cytosol] + Two linked disacharide pentapeptide murein units (uncrosslinked, middle of chain) [periplasm] + 2 Undecaprenyl diphosphate [cytosol] | several | - | (PP_0572 and PP_0601 and PP_1336) or (PP_0601 and PP_1336 and PP_4683) or (PP_0601 and PP_1336 and PP_5084) or (PP_0601 and PP_1336 and PP_5107) | -
Murein crosslinking transpeptidase 1A:(A2pm->D-ala) (periplasm) | Two linked disacharide pentapeptide murein units (uncrosslinked, middle of chain) → D-Alanine + Two disacharide linked murein units, pentapeptide crosslinked tetrapeptide (A2pm->D-ala) (middle of chain) | periplasm | - | PP_1331 or PP_3741 or PP_4683 or PP_4807 or PP_5084 | -
Murein D,D-carboxypeptidase (murein5px4p) (periplasm) | H2O + Two disacharide linked murein units, pentapeptide crosslinked tetrapeptide (A2pm->D-ala) (middle of chain) → D-Alanine + Two disacharide linked murein units, tetrapeptide corsslinked tetrapeptide (A2pm->D-ala) (middle of chain) | periplasm | 3.4.16.4 | PP_2098 or PP_4803 | -
Murein L,D-carboxypeptidase (murein5px4p) (periplasm) | H2O + Two disacharide linked murein units, pentapeptide crosslinked tetrapeptide (A2pm->D-ala) (middle of chain) → D-Alanyl-D-alanine + Two disacharide linked murein units, tripeptide crosslinked tetrapeptide (A2pm->D-ala) (middle of chain) | periplasm | 3.4.17.13 | - | -
Murein crosslinking transpeptidase 1B:(A2pm->A2pm) (periplasm) | Two linked disacharide pentapeptide murein units (uncrosslinked, middle of chain) → D-Alanyl-D-alanine + Two disacharide linked murein units, pentapeptide corsslinked tripeptide (A2pm->A2pm) (middle of chain) | periplasm | - | PP_4683 or PP_5084 | -
Murein L,D-carboxypeptidase (murein5px3p) (periplasm) | H2O + Two disacharide linked murein units, pentapeptide corsslinked tripeptide (A2pm->A2pm) (middle of chain) → D-Alanyl-D-alanine + Two disacharide linked murein units, tripeptide crosslinked tripeptide (A2pm->A2pm) (middle of chain) | periplasm | 3.4.17.13 | - | -
Murein D,D-carboxypeptidase (murein5p5p) (periplasm) | H2O + Two linked disacharide pentapeptide murein units (uncrosslinked, middle of chain) → D-Alanine + Two linked disacharide pentapeptide and tetrapeptide murein units (uncrosslinked, middle of chain) | periplasm | 3.4.16.4 | PP_2098 or PP_4803 | -
Murein D,D-carboxypeptidase (murein5p4p) (periplasm) | H2O + Two linked disacharide pentapeptide and tetrapeptide murein units (uncrosslinked, middle of chain) → D-Alanine + Two linked disacharide tetrapeptide murein units (uncrosslinked, middle of chain) | periplasm | 3.4.16.4 | PP_2098 or PP_4803 | -
Murein L,D-carboxypeptidase (murein5p5p) (periplasm) | H2O + Two linked disacharide pentapeptide murein units (uncrosslinked, middle of chain) → D-Alanyl-D-alanine + Two linked disacharide pentapeptide and tripeptide murein units (uncrosslinked, middle of chain) | periplasm | 3.4.17.13 | - | -
Murein D,D-carboxypeptidase (murein5p3p) (periplasm) | H2O + Two linked disacharide pentapeptide and tripeptide murein units (uncrosslinked, middle of chain) → D-Alanine + Two linked disacharide tetrapeptide and tripeptide murein units (uncrosslinked, middle of chain) | periplasm | 3.4.16.4 | PP_2098 or PP_4803 | -
Murein L,D-carboxypeptidase (murein4p3p) (periplasm) | H2O + Two linked disacharide tetrapeptide and tripeptide murein units (uncrosslinked, middle of chain) → D-Alanine + Two linked disacharide tripeptide murein units (uncrosslinked, middle of chain) | periplasm | 3.4.17.13 | - | -
Murein polymerizing transglycosylase 2 (three linked units) | Two linked disacharide pentapeptide murein units (uncrosslinked, middle of chain) [periplasm] + Undecaprenyl-diphospho-N-acetylmuramoyl-(N-acetylglucosamine)-L-ala-D-glu-meso-2,6-diaminopimeloyl-D-ala-D-ala [cytosol] → H+ [cytosol] + Three linked disacharide pentapeptide murein units (uncrosslinked, middle of chain) [periplasm] + Undecaprenyl diphosphate [cytosol] | several | - | (PP_0572 and PP_0601 and PP_1336) or (PP_0601 and PP_1336 and PP_4683) or (PP_0601 and PP_1336 and PP_5084) or (PP_0601 and PP_1336 and PP_5107) | -
Murein crosslinking transpeptidase 1A:(A2pm->D-ala) (periplasm) | Three linked disacharide pentapeptide murein units (uncrosslinked, middle of chain) → 2 D-Alanine + Three disacharide linked murein units (pentapeptide crosslinked tetrapeptide (A2pm->D-ala) tetrapeptide corsslinked tetrapeptide (A2pm->D-ala)) (middle of chain) | periplasm | - | PP_1331 or PP_3741 or PP_4683 or PP_5084 | -
Murein D,D-carboxypeptidase (murein5px4px4p) (periplasm) | H2O + Three disacharide linked murein units (pentapeptide crosslinked tetrapeptide (A2pm->D-ala) tetrapeptide corsslinked tetrapeptide (A2pm->D-ala)) (middle of chain) → D-Alanine + Three disacharide linked murein units (tetrapeptide crosslinked tetrapeptide (A2pm->D-ala) & tetrapeptide corsslinked tetrapeptide (A2pm->D-ala)) (middle of chain) | periplasm | 3.4.16.4 | PP_2098 or PP_4803 | -

Genes: PP_1331, PP_3741, PP_4683, PP_4807, PP_5084, PP_2098, PP_4803, PP_0572, PP_0601, PP_1336, PP_5107

Subsystem: Murein Biosynthesis